One subsystem of AGORA2 Streptococcus pneumoniae GA05245, a genome-scale metabolic model of Streptococcus pneumoniae GA05245, version 2.01: 53 reactions and 24 genes.

1. Adenylate Kinase, EC 2.7.4.3
   AMP + ATP <-> 2 ADP  (cytosol)
   Genes: 760748.3.229_17.peg

2. adenylate kinase (Inorganic triphosphate), EC 2.7.4.3
   AMP + triphosphate(5-) <-> ADP + Diphosphate  (cytosol)
   Genes: CN83_RS0101160

3. Adentylate Kinase (GTP), EC 2.7.4.10, 2.7.4.4
   AMP + GTP <-> ADP + GDP  (cytosol)
   Genes: 760748.3.229_17.peg

4. Adenylate Cyclase, EC 4.6.1.1
   ATP -> 3,5-cyclic AMP(1-) + Diphosphate  (cytosol)
   Genes: CN83_RS0105200 or CN83_RS0105200

5. ADPribose Diphosphatase, EC 3.6.1.13
   ADPribose + H2O -> AMP + 2 H+ + alpha-D-Ribose 5-phosphate  (cytosol)
   Genes: CN83_RS0104760

6. 3, 5-Bisphosphate Nucleotidase, EC 3.1.3.7, 3.1.3.97
   H2O + adenosine 3,5-bismonophosphate(4-) -> AMP + phosphate  (cytosol)

7. ATPcytidine 5-Phosphotransferase, EC 2.7.1.213, 2.7.1.48
   ATP + Cytidine -> ADP + CMP + H+  (cytosol)
   Genes: CN83_RS0106045

8. cytidine kinase (GTP), EC 2.7.1.213, 2.7.1.48
   Cytidine + GTP -> CMP + GDP + H+  (cytosol)
   Genes: CN83_RS0106045

9. Cytidylate Kinase (CMP), EC 2.7.4.14, 2.7.4.25
   ATP + CMP <-> ADP + CDP  (cytosol)
   Genes: CN83_RS0107820

10. adenylate kinase (CTP)
   AMP + CTP <-> ADP + CDP  (cytosol)
   Genes: 760748.3.229_17.peg

11. Nucleoside-Diphosphate Kinase (ATP:CDP), EC 2.7.4.6
   ATP + CDP <-> ADP + CTP  (cytosol)
   Genes: CN83_RS0109800

12. ribonucleoside-triphosphate reductase (CTP), EC 1.17.4.2
   CTP + Reduced thioredoxin -> dCTP + H2O + Oxidized thioredoxin  (cytosol)
   Genes: CN83_RS0101025

13. adenylate kinase (dCTP)
   AMP + dCTP <-> ADP + dCDP  (cytosol)
   Genes: 760748.3.229_17.peg

14. Cytidylate Kinase (dCMP), EC 2.7.4.13, 2.7.4.14, 2.7.4.25
   ATP + dCMP <-> ADP + dCDP  (cytosol)
   Genes: CN83_RS0107820

15. Nucleoside-Diphosphate Kinase (ATP:dCDP), EC 2.7.4.6
   ATP + dCDP <-> ADP + dCTP  (cytosol)
   Genes: CN83_RS0109800

16. Ribonucleoside-Diphosphate Reductase (CDP), EC 1.17.4.1
   CDP + Reduced thioredoxin -> dCDP + H2O + Oxidized thioredoxin  (cytosol)
   Genes: CN83_RS0105920 and CN83_RS0105925 and CN83_RS0100885

17. Deoxyguanylate Kinase (dGMP:ATP), EC 2.7.4.12, 2.7.4.13, 2.7.4.8
   ATP + dGMP <-> ADP + dGDP  (cytosol)
   Genes: CN83_RS0108505

18. adenylate kinase (dGTP)
   AMP + dGTP <-> ADP + dGDP  (cytosol)
   Genes: 760748.3.229_17.peg

19. Nucleoside-Diphosphate Kinase (ATP:dGDP), EC 2.7.4.6
   ATP + dGDP <-> ADP + dGTP  (cytosol)
   Genes: CN83_RS0109800

20. Deoxyuridine Kinase (ATP:Deoxyuridine), EC 2.7.1.145, 2.7.1.21
   ATP + Deoxyuridine -> ADP + dUMP + H+  (cytosol)
   Genes: CN83_RS0104895

21. Thymidylate Synthase, EC 2.1.1.45
   dUMP + 5,10-Methylenetetrahydrofolate -> 7,8-Dihydrofolate + dTMP  (cytosol)
   Genes: 760748.3.647_20.peg

22. DTMP Kinase, EC 2.7.4.12, 2.7.4.13, 2.7.4.9
   ATP + dTMP -> ADP + dTDP  (cytosol)
   Genes: CN83_RS0104525

23. adenylate kinase (dTTP)
   AMP + dTTP <-> ADP + dTDP  (cytosol)
   Genes: 760748.3.229_17.peg

24. Nucleoside-Diphosphate Kinase (ATP:dTDP), EC 2.7.4.6
   ATP + dTDP <-> ADP + dTTP  (cytosol)
   Genes: CN83_RS0109800

25. Deoxyuridine Phosphorylase, EC 2.4.2.1, 2.4.2.2, 2.4.2.3, 2.4.2.4
   Deoxyuridine + phosphate <-> 2-Deoxy-D-ribose 1-phosphate + uracil  (cytosol)
   Genes: (CN83_RS0103955 or CN83_RS0103975) or CN83_RS0104005

26. Nucleoside-Diphosphate Kinase (ATP:GDP), EC 2.7.4.6
   ATP + GDP <-> ADP + GTP  (cytosol)
   Genes: CN83_RS0109800

27. Nucleoside-Diphosphate Kinase (ATP:UDP), EC 2.7.4.6
   ATP + UDP <-> ADP + UTP  (cytosol)
   Genes: 760748.3.1936_16.peg

28. CTP Synthase (NH3), EC 6.3.4.2
   ATP + Ammonium + UTP -> ADP + CTP + 2 H+ + phosphate  (cytosol)
   Genes: CN83_RS0102400

29. UTPcytidine 5-phosphotransferase, EC 2.7.1.48
   Cytidine + UTP -> CMP + H+ + UDP  (cytosol)
   Genes: CN83_RS0106045

30. ribonucleoside-triphosphate reductase (UTP), EC 1.17.4.2
   Reduced thioredoxin + UTP -> dUTP + H2O + Oxidized thioredoxin  (cytosol)
   Genes: CN83_RS0101025

31. adenylate kinase (dUTP)
   AMP + dUTP <-> ADP + dUDP  (cytosol)
   Genes: 760748.3.229_17.peg

32. Nucleoside-Diphosphate Kinase (ATP:dUDP), EC 2.7.4.6
   ATP + dUDP <-> ADP + dUTP  (cytosol)
   Genes: CN83_RS0109800

33. Uridine triphosphate:AMP phosphotransferase, EC 2.7.4.10
   AMP + UTP <-> ADP + UDP  (cytosol)
   Genes: 760748.3.229_17.peg

34. Purine-Nucleoside Phosphorylase (Adenosine), EC 2.4.2.1
   Adenosine + phosphate <-> Adenine + alpha-D-Ribose 1-phosphate  (cytosol)
   Genes: CN83_RS0103955 or CN83_RS0103975

35. Purine-Nucleoside Phosphorylase (Xanthosine), EC 2.4.2.-, 2.4.2.1
   phosphate + xanthosine <-> alpha-D-Ribose 1-phosphate + Xanthine  (cytosol)
   Genes: CN83_RS0103955 or CN83_RS0103975

36. Ribonucleoside-Diphosphate Reductase (ADP), EC 1.17.4.1
   ADP + Reduced thioredoxin -> dADP + H2O + Oxidized thioredoxin  (cytosol)
   Genes: CN83_RS0100885 and CN83_RS0105920 and CN83_RS0105925

37. adenylate kinase (dATP)
   AMP + dATP <-> ADP + dADP  (cytosol)
   Genes: 760748.3.229_17.peg

38. guanylate kinase (GMPdATP), EC 2.7.4.8
   dATP + GMP <-> dADP + GDP  (cytosol)
   Genes: CN83_RS0108505

39. Nucleoside-Diphosphate Kinase (ATP:dADP), EC 2.7.4.6
   ATP + dADP <-> ADP + dATP  (cytosol)
   Genes: CN83_RS0109800

40. ATP:AMP Phosphotransferase Ec:2.7.4.11
   ATP + dAMP(2-) <-> ADP + dADP  (cytosol)
   Genes: CN83_RS0101160

41. Ribonucleoside-Diphosphate Reductase (GDP), EC 1.17.4.1
   GDP + Reduced thioredoxin -> dGDP + H2O + Oxidized thioredoxin  (cytosol)
   Genes: CN83_RS0105920 and CN83_RS0105925 and CN83_RS0100885

42. Ribonucleoside-Diphosphate Reductase (UDP), EC 1.17.4.1
   Reduced thioredoxin + UDP -> dUDP + H2O + Oxidized thioredoxin  (cytosol)
   Genes: CN83_RS0105925 and CN83_RS0105920 and CN83_RS0100885

43. ribonucleoside-triphosphate reductase (ATP), EC 1.17.4.2
   ATP + Reduced thioredoxin -> dATP + H2O + Oxidized thioredoxin  (cytosol)
   Genes: CN83_RS0101025

44. ribonucleoside-triphosphate reductase (GTP), EC 1.17.4.2
   GTP + Reduced thioredoxin -> dGTP + H2O + Oxidized thioredoxin  (cytosol)
   Genes: CN83_RS0101025

45. Thymidine Kinase (ATP:Thymidine), EC 2.7.1.145, 2.7.1.21
   ATP + Thymidine -> ADP + dTMP + H+  (cytosol)
   Genes: CN83_RS0104895

46. UMP Kinase, EC 2.7.4.14, 2.7.4.22, 2.7.4.4
   ATP + UMP <-> ADP + UDP  (cytosol)

47. Adenylosuccinate Synthase, EC 6.3.4.4
   L-aspartate + GTP + IMP -> N6-(1,2-Dicarboxyethyl)-AMP + GDP + 2 H+ + phosphate  (cytosol)
   Genes: 760748.3.7.peg

48. ITPcytidine 5-phosphotransferase, EC 2.7.4.14
   Cytidine + ITP(3-) -> CMP + H+ + IDP(3-)  (cytosol)
   Genes: CN83_RS0107820

49. Nucleoside-Diphosphate Kinase (ATP:IDP), EC 2.7.4.6
   ATP + IDP(3-) <-> ADP + ITP(3-)  (cytosol)
   Genes: CN83_RS0109800

50. Guanylate Kinase (GMP:ATP), EC 2.7.4.8
   ATP + GMP <-> ADP + GDP  (cytosol)
   Genes: CN83_RS0108505

51. GMP Reductase, EC 1.7.1.7
   GMP + 2 H+ + NADPH -> IMP + NADP+ + Ammonium  (cytosol)
   Genes: 760748.3.1232.peg

52. IMP Dehydrogenase, EC 1.1.1.205
   H2O + IMP + NAD+ -> H+ + NADH + Xanthosine 5-phosphate  (cytosol)
   Genes: 760748.3.1398_21.peg

53. GMP Synthase, EC 6.3.5.2
   ATP + L-glutamine + H2O + Xanthosine 5-phosphate -> AMP + L-glutamate + GMP + 2 H+ + Diphosphate  (cytosol)
   Genes: 760748.3.2207_17.peg

Subsystem: Nucleotide interconversion